SRR9205925.asm1 (Gibbons-Lab/2021_microbiome_course_data): genome-scale metabolic model of an organism or community that the file does not name
File SRR9205925.asm1.xml.gz in the GitHub repository Gibbons-Lab/2021_microbiome_course_data.
Description: This model was built with CarveMe version 1.5.1

The model has 2638 reactions, 1614 metabolites and 754 genes. Metabolites by compartment: cytosol 1088, periplasm 279, extracellular space 247.
The model file names no subsystems; reactions are grouped by the subsystem or pathway that their identifiers have in BiGG, VMH, KEGG or MetaCyc, so a group may be only a fragment of its pathway.

Subsystems (reactions, genes):
- Exchange and demand reactions: 242, 0
- Transport, Inner Membrane: 223, 83
- Alternate Carbon Metabolism: 138, 116
- Transport: 138, 93
- Nucleotide Salvage Pathway: 125, 62
- Cofactor and Prosthetic Group Biosynthesis: 125, 108
- Glycerophospholipid metabolism: 110, 21
- PHAs Metabolism: 95, 3
- Transport, Outer Membrane Porin: 89, 5
- Fatty Acid Metabolism: 59, 12
- Inorganic Ion Transport and Metabolism: 54, 52
- Nucleotide Metabolism: 47, 19
- Reactions with no subsystem: 45, 34
- Cell Envelope Biosynthesis: 44, 32
- Transport, extracellular: 43, 30
- Transport, Outer Membrane: 40, 7
- Membrane Lipid Metabolism: 36, 15
- Murein Recycling: 34, 17
- Amino Acid Metabolism: 31, 21
- Arginine and proline metabolism: 30, 20
- Cholesterol degradation: 29, 2
- Glycolysis / Gluconeogenesis: 29, 47
- Purine and Pyrimidine Biosynthesis: 28, 30
- Methionine Metabolism: 27, 19
- Oxidative Phosphorylation: 26, 36
- Valine, leucine, and isoleucine metabolism: 21, 21
- Tyrosine, Tryptophan, and Phenylalanine Metabolism: 21, 28
- Pyruvate metabolism: 20, 25
- Cofactor and Prosthetic Group Metabolism: 20, 24
- Pyrimidine metabolism: 20, 7
- Histidine metabolism: 19, 16
- Amino acids and related molecules: 18, 12
- Folate Metabolism: 18, 19
- Cysteine Metabolism: 17, 24
- Butanoate metabolism: 17, 15
- Citric Acid Cycle: 16, 21
- Threonine and Lysine Metabolism: 15, 21
- Pentose phosphate pathway: 15, 18
- Nitrogen metabolism: 14, 11
- Transport, solvent extrusion: 14, 8
- Glycine and Serine Metabolism: 12, 16
- Starch and sucrose metabolism: 12, 9
- Lipid Metabolism: 11, 7
- Carbohydrates and related molecules: 11, 8
- Xenobiotic tolerance: 11, 4
- Murein Biosynthesis: 11, 8
- Purine metabolism: 10, 7
- ATP-driven transport: 10, 7
- Lysine metabolism: 9, 4
- Valine, leucine and isoleucine degradation: 9, 8
- Alanine and Aspartate Metabolism: 9, 15
- Fructose and mannose metabolism: 8, 12
- Carbohydrate Metabolism: 8, 5
- Energy Production and Conversion: 8, 7
- Iron uptake and metabolism: 8, 4
- Polyprenyl Metabolism: 8, 4
- Glutamate metabolism: 8, 16
- Metabolite Repair: 8, 2
- Central Metabolism: 7, 8
- Nucleotides and nucleic acids: 7, 3
- Transport, ABC system: 7, 6
- Alternate Carbon, Levulinate Metabolism: 7, 2
- Nucleotides: 7, 7
- Transport of unknown mechanism: 7, 1
- Redox Metabolism: 7, 7
- Aromatic Compound degradation: 7, 4
- Fatty acid activation: 7, 4
- Secondary transporters: 6, 5
- Fatty Acid Degradation: 6, 6
- Selenoamino acid metabolism: 6, 6
- Methylglyoxal Metabolism: 6, 8
- Glycine, serine and threonine metabolism: 6, 9
- Alternate Carbon and Nitrogen source, Amines and Polyamines Metabolism: 6, 1
- Folate biosynthesis: 6, 4
- Aromatic Compounds Degradation, B Ketoadipate pathway: 5, 0
- 4 hydroxyphenylacetate catabolism: 5, 1
- Lysine biosynthesis: 5, 4
- Thiamine metabolism: 5, 3
- TCA cycle: 5, 9
- Sulfur metabolism: 5, 3
- Galactose metabolism: 5, 4
- Glyoxylate Metabolism: 5, 4
- Vitamins and Cofactor Biosynthesis: 5, 3
- NAD Metabolism: 5, 3
- Lipids: 4, 6
- Propanoate metabolism: 4, 4
- Alginate biosynthesis: 4, 2
- Heavy Metal Tolerance: 4, 4
- Energy Metabolism: 4, 3
- Membrane bioenergetics: 4, 4
- Sterol Biosynthesis: 4, 1
- Fatty acid synthesis: 4, 7
- Xylan Metabolism: 4, 2
- Anaplerotic Reactions: 4, 4
- Pentose and glucuronate interconversions: 3, 3
- Amino acid metabolism: Valine, Leucine and Isoleucine biosynthesis: 3, 3
- Riboflavin metabolism: 3, 4
- Other Amino Acid Metabolism: 3, 2
- Phenylalanine, tyrosine and tryptophan biosynthesis: 3, 4
- Nicotinate and nicotinamide metabolism: 3, 2
- Glyoxylate and dicarboxylate metabolism: 3, 5
- One carbon pool by folate: 3, 4
- Oxidoreduction of electron transfer metabolites: 3, 4
- Terpenoid backbone biosynthesis: 3, 3
- Stickland Reaction: 3, 2
- Mannan Metabolism: 3, 1
- Inositol phosphate metabolism: 3, 3
- Pantothenate and CoA biosynthesis: 2, 2
- Ubiquinone and other terpenoid-quinone biosynthesis: 2, 2
- Benzoate degradation: 2, 1
- aminophosphonate metabolism: 2, 2
- Coenzymes and prosthetic groups: 2, 2
- Purine metabolism (De novo): 2, 2
- beta-Alanine metabolism: 2, 3
- ROS Detoxification: 2, 2
- Photosynthesis: 2, 2
- Glucan Metabolism: 2, 3
- Nitrite metabolism: 2, 2
- Tyrosine metabolism: 2, 1
- Channel-type facilitator: 2, 4
- Cell Wall/Membrane/Envelope Metabolism: 2, 2
- Biomass and maintenance functions: 2, 2
- Gluconeogenesis: 2, 1
- Inorganic polyphosphates metabolism: 2, 1
- Aminosugar metabolism: 2, 6
- Alternate Carbon: 1, 1
- Alternate Carbon, Butanediol Metabolism: 1, 2
- Amino acid metabolism: Cysteine and Methionine metabolism: 1, 1
- IMP Biosynthesis: 1, 2
- Glycerolipid metabolism: 1, 2
- Alanine, aspartate and glutamate metabolism: 1, 1
- Cell Envelope Biosynthesis, Cellulose Metabolism: 1, 1
- Other function: 1, 1
- Alternate Carbon and Nitrogen source, D Amino acids Metabolism: 1, 0
- Pyrimidine Biosynthesis: 1, 1
- Alternate Carbon, Ascorbate and Aldarate Metabolism: 1, 1
- Pyrimidine catabolism: 1, 2
- Methionine Salvage: 1, 0
- Methane metabolism: 1, 2
- Phosphate and sulfur: 1, 0
- Cholesterol metabolism: 1, 3
- Lysine degradation: 1, 0
- Photorespiration/Glyoxylate Degredation: 1, 1
- Calvin cycle/Pentose phosphate pathway: 1, 1
- Glutathione metabolism: 1, 2
- Hydrogen production: 1, 2
- Teichoic acid biosynthesis: 1, 1
- Sulfite metabolism: 1, 0
- Aromatic Compounds Degradation, Toluene Pathway: 1, 0
- Citrate cycle (TCA cycle): 1, 1
- Fatty acid elongation: 1, 5
- L-alpha-aminoadipic acid (L-AAA) biosynthesis: 1, 0
- Laminarine Metabolism: 1, 2
- Membrane Metabolism: 1, 1
- Cofactor and Prosthetic Group Biosynthesis, Terpenoid backbone biosynthesis: 1, 1
- Cofactor biosynthesis: Folate biosynthesis: 1, 2
- Respiratory chain: 1, 6
- Other: 1, 0
- Aromatic Acid Breakdown: 1, 1
- Phenylalanine metabolism: 1, 0
- Aromatic Compounds Degradation, Phenylacetyl CoA Catabolom: 1, 0
- CoA Biosynthesis: 1, 1
- Translation: 1, 1
- Vitamin B6 metabolism: 1, 1
- Pyridoxine Metabolism: 1, 1
- Raffinose Metabolism: 1, 2
- Glycogen and sucrose metabolism: 1, 1
- FUM transport: 1, 1
- Thiamin Biosynthesis: 1, 1
- Tryptophan metabolism: 1, 5

Biomass reaction Biomass reaction: 0.000223 10-Formyltetrahydrofolate + 0.513689 L-Alanine + 0.000223 S-Adenosyl-L-methionine + 0.295792 L-Arginine + 0.241055 L-Asparagine + 0.241055 L-Aspartate + 54.1248 ATP + 0.005205 Calcium + 0.005205 Chloride + 0.000576 Coenzyme A + 0.0001 Co2+ + 0.133508 CTP + 0.000709 Copper + 0.09158 L-Cysteine + 0.026166 DATP + 0.027017 DCTP + 0.027017 DGTP + 0.026166 DTTP + 0.000223 Flavin adenine dinucleotide oxidized + 0.006715 Fe2+ + 0.007808 Iron (Fe3+) + 0.26316 L-Glutamine + 0.26316 L-Glutamate + 0.612638 Glycine + 0.215096 GTP + 48.6015 H2O + 0.094738 L-Histidine + 0.290529 L-Isoleucine + 0.195193 Potassium + 0.450531 L-Leucine + 0.343161 L-Lysine + 0.153686 L-Methionine + 0.008675 Magnesium + 0.000223 5,10-Methylenetetrahydrofolate + 0.000691 Manganese + 0.0001 Menaquinol 8 + 0.001831 Nicotinamide adenine dinucleotide + 0.000447 Nicotinamide adenine dinucleotide phosphate + 0.185265 L-Phenylalanine + 0.221055 L-Proline + 0.000223 Pyridoxal 5'-phosphate + 0.000223 Riboflavin C17H20N4O6 + 0.215792 L-Serine + 0.004338 Sulfate + 0.000223 5,6,7,8-Tetrahydrofolate + 0.000223 Thiamine diphosphate + 0.253687 L-Threonine + 0.056843 L-Tryptophan + 0.137896 L-Tyrosine + 0.1 Undecaprenyl-diphospho-N-acetylmuramoyl-(N-acetylglucosamine)-L-ala-D-glu-meso-2,6-diaminopimeloyl-D-ala-D-ala + 0.144104 UTP + 0.423162 L-Valine + 0.000341 Zinc => 53.95 ADP + 53.95 H+ + 53.9457 Phosphate + 0.773903 Diphosphate